One subsystem of genome-scale metabolic model for Pseudomonas aeruginosa PAO1 (medeirosfilho1/Integration-paeruginosa), a genome-scale metabolic model of Pseudomonas aeruginosa PAO1: 87 reactions and 54 genes (part 13 of 17).

(continued) PA3454) or (PA1737 and PA2815 and PA3426 and PA3454) or (PA1737 and PA2815 and PA3454) and PA4330 or (PA1737 and PA2815 and PA3454) and PA5188 or (PA1737 and PA2841 and PA2940 and PA4435) or (PA1737 and PA2841 and PA2940 and PA4994) or (PA1737 and PA2841 and foaB [PA3013] and PA4435) or (PA1737 and PA2841 and foaB [PA3013] and PA4994) or (PA1737 and PA2841 and PA3454 and PA4435) or (PA1737 and PA2841 and PA3454 and PA4994) or PA1737 and (PA2940 and faoA [PA3014] and PA4435) or PA1737 and (PA2940 and faoA [PA3014] and PA4994) or (PA1737 and PA2940 and PA3426 and PA4435) or (PA1737 and PA2940 and PA3426 and PA4994) or (PA1737 and PA2940 and PA4330 and PA4435) or (PA1737 and PA2940 and PA4330 and PA4994) or (PA1737 and PA2940 and PA4435) and PA5188 or (PA1737 and PA2940 and PA4994) and PA5188 or PA1737 and (foaB [PA3013] and faoA [PA3014] and PA4435) or PA1737 and (foaB [PA3013] and faoA [PA3014] and PA4994) or (PA1737 and foaB [PA3013] and PA3426 and PA4435) or (PA1737 and foaB [PA3013] and PA3426 and PA4994) or (PA1737 and foaB [PA3013] and PA4330 and PA4435) or (PA1737 and foaB [PA3013] and PA4330 and PA4994) or (PA1737 and foaB [PA3013] and PA4435) and PA5188 or (PA1737 and foaB [PA3013] and PA4994) and PA5188 or PA1737 and (faoA [PA3014] and PA3454 and PA4435) or PA1737 and (faoA [PA3014] and PA3454 and PA4994) or (PA1737 and PA3426 and PA3454 and PA4435) or (PA1737 and PA3426 and PA3454 and PA4994) or (PA1737 and PA3454 and PA4330 and PA4435) or (PA1737 and PA3454 and PA4330 and PA4994) or (PA1737 and PA3454 and PA4435) and PA5188 or (PA1737 and PA3454 and PA4994) and PA5188 or PA1748 and (PA2550 and PA2940 and faoA [PA3014]) or (PA1748 and PA2550 and PA2940 and PA5188) or PA1748 and (PA2550 and foaB [PA3013] and faoA [PA3014]) or (PA1748 and PA2550 and foaB [PA3013] and PA5188) or PA1748 and (PA2550 and faoA [PA3014] and PA3454) or (PA1748 and PA2550 and PA3454 and PA5188) or PA1748 and (PA2815 and PA2940 and faoA [PA3014]) or (PA1748 and PA2815 and PA2940 and PA5188) or PA1748 and (PA2815 and foaB [PA3013] and faoA [PA3014]) or (PA1748 and PA2815 and foaB [PA3013] and PA5188) or PA1748 and (PA2815 and faoA [PA3014] and PA3454) or (PA1748 and PA2815 and PA3454 and PA5188) or PA1748 and (PA2940 and faoA [PA3014] and PA4435) or PA1748 and (PA2940 and faoA [PA3014] and PA4994) or (PA1748 and PA2940 and PA4435 and PA5188) or (PA1748 and PA2940 and PA4994 and PA5188) or PA1748 and (foaB [PA3013] and faoA [PA3014] and PA4435) or PA1748 and (foaB [PA3013] and faoA [PA3014] and PA4994) or (PA1748 and foaB [PA3013] and PA4435 and PA5188) or (PA1748 and foaB [PA3013] and PA4994 and PA5188) or PA1748 and (faoA [PA3014] and PA3454 and PA4435) or PA1748 and (faoA [PA3014] and PA3454 and PA4994) or (PA1748 and PA3454 and PA4435 and PA5188) or (PA1748 and PA3454 and PA4994 and PA5188) or PA1821 and (PA2550 and PA2940 and faoA [PA3014]) or (PA1821 and PA2550 and PA2940 and PA5188) or PA1821 and (PA2550 and foaB [PA3013] and faoA [PA3014]) or (PA1821 and PA2550 and foaB [PA3013] and PA5188) or PA1821 and (PA2550 and faoA [PA3014] and PA3454) or (PA1821 and PA2550 and PA3454 and PA5188) or PA1821 and (PA2815 and PA2940 and faoA [PA3014]) or (PA1821 and PA2815 and PA2940 and PA5188) or PA1821 and (PA2815 and foaB [PA3013] and faoA [PA3014]) or (PA1821 and PA2815 and foaB [PA3013] and PA5188) or PA1821 and (PA2815 and faoA [PA3014] and PA3454) or (PA1821 and PA2815 and PA3454 and PA5188) or PA1821 and (PA2940 and faoA [PA3014] and PA4435) or PA1821 and (PA2940 and faoA [PA3014] and PA4994) or (PA1821 and PA2940 and PA4435 and PA5188) or (PA1821 and PA2940 and PA4994 and PA5188) or PA1821 and (foaB [PA3013] and faoA [PA3014] and PA4435) or PA1821 and (foaB [PA3013] and faoA [PA3014] and PA4994) or (PA1821 and foaB [PA3013] and PA4435 and PA5188) or (PA1821 and foaB [PA3013] and PA4994 and PA5188) or PA1821 and (faoA [PA3014] and PA3454 and PA4435) or PA1821 and (faoA [PA3014] and PA3454 and PA4994) or (PA1821 and PA3454 and PA4435 and PA5188) or (PA1821 and PA3454 and PA4994 and PA5188) or (PA2550 and PA2767 and PA2940 and faoA [PA3014]) or (PA2550 and PA2767 and PA2940 and PA5188) or (PA2550 and PA2767 and foaB [PA3013] and faoA [PA3014]) or (PA2550 and PA2767 and foaB [PA3013] and PA5188) or (PA2550 and PA2767 and faoA [PA3014] and PA3454) or (PA2550 and PA2767 and PA3454 and PA5188) or (PA2550 and PA2841 and PA2940 and faoA [PA3014]) or (PA2550 and PA2841 and PA2940 and PA5188) or (PA2550 and PA2841 and foaB [PA3013] and faoA [PA3014]) or (PA2550 and PA2841 and foaB [PA3013] and PA5188) or (PA2550 and PA2841 and faoA [PA3014] and PA3454) or (PA2550 and PA2841 and PA3454 and PA5188) or (PA2550 and PA2940 and faoA [PA3014]) and PA3426 or (PA2550 and PA2940 and faoA [PA3014]) and PA4330 or (PA2550 and PA2940 and faoA [PA3014]) and PA5188 or (PA2550 and PA2940 and PA3426 and PA5188) or (PA2550 and PA2940 and PA4330 and PA5188) or (PA2550 and foaB [PA3013] and faoA [PA3014]) and PA3426 or (PA2550 and foaB [PA3013] and faoA [PA3014]) and PA4330 or (PA2550 and foaB [PA3013] and faoA [PA3014]) and PA5188 or (PA2550 and foaB [PA3013] and PA3426 and PA5188) or (PA2550 and foaB [PA3013] and PA4330 and PA5188) or (PA2550 and faoA [PA3014] and PA3426 and PA3454) or (PA2550 and faoA [PA3014] and PA3454) and PA4330 or (PA2550 and faoA [PA3014] and PA3454) and PA5188 or (PA2550 and PA3426 and PA3454 and PA5188) or (PA2550 and PA3454 and PA4330 and PA5188) or PA2767 and (PA2815 and PA2940 and faoA [PA3014]) or (PA2767 and PA2815 and PA2940 and PA5188) or PA2767 and (PA2815 and foaB [PA3013] and faoA [PA3014]) or (PA2767 and PA2815 and foaB [PA3013] and PA5188) or PA2767 and (PA2815 and faoA [PA3014] and PA3454) or (PA2767 and PA2815 and PA3454 and PA5188) or PA2767 and (PA2940 and faoA [PA3014] and PA4435) or PA2767 and (PA2940 and faoA [PA3014] and PA4994) or (PA2767 and PA2940 and PA4435 and PA5188) or (PA2767 and PA2940 and PA4994 and PA5188) or PA2767 and (foaB [PA3013] and faoA [PA3014] and PA4435) or PA2767 and (foaB [PA3013] and faoA [PA3014] and PA4994) or (PA2767 and foaB [PA3013] and PA4435 and PA5188) or (PA2767 and foaB [PA3013] and PA4994 and PA5188) or PA2767 and (faoA [PA3014] and PA3454 and PA4435) or PA2767 and (faoA [PA3014] and PA3454 and PA4994) or (PA2767 and PA3454 and PA4435 and PA5188) or (PA2767 and PA3454 and PA4994 and PA5188) or (PA2815 and PA2841 and PA2940 and faoA [PA3014]) or (PA2815 and PA2841 and PA2940 and PA5188) or (PA2815 and PA2841 and foaB [PA3013] and faoA [PA3014]) or (PA2815 and PA2841 and foaB [PA3013] and PA5188) or (PA2815 and PA2841 and faoA [PA3014] and PA3454) or (PA2815 and PA2841 and PA3454 and PA5188) or (PA2815 and PA2940 and faoA [PA3014]) and PA3426 or (PA2815 and PA2940 and faoA [PA3014]) and PA4330 or (PA2815 and PA2940 and faoA [PA3014]) and PA5188 or (PA2815 and PA2940 and PA3426 and PA5188) or (PA2815 and PA2940 and PA4330 and PA5188) or (PA2815 and foaB [PA3013] and faoA [PA3014]) and PA3426 or (PA2815 and foaB [PA3013] and faoA [PA3014]) and PA4330 or (PA2815 and foaB [PA3013] and faoA [PA3014]) and PA5188 or (PA2815 and foaB [PA3013] and PA3426 and PA5188) or (PA2815 and foaB [PA3013] and PA4330 and PA5188) or (PA2815 and faoA [PA3014] and PA3426 and PA3454) or (PA2815 and faoA [PA3014] and PA3454) and PA4330 or (PA2815 and faoA [PA3014] and PA3454) and PA5188 or (PA2815 and PA3426 and PA3454 and PA5188) or (PA2815 and PA3454 and PA4330 and PA5188) or PA2841 and (PA2940 and faoA [PA3014] and PA4435) or PA2841 and (PA2940 and faoA [PA3014] and PA4994) or (PA2841 and PA2940 and PA4435 and PA5188) or (PA2841 and PA2940 and PA4994 and PA5188) or PA2841 and (foaB [PA3013] and faoA [PA3014] and PA4435) or PA2841 and (foaB [PA3013] and faoA [PA3014] and PA4994) or (PA2841 and foaB [PA3013] and PA4435 and PA5188) or (PA2841 and foaB [PA3013] and PA4994 and PA5188) or PA2841 and (faoA [PA3014] and PA3454 and PA4435) or PA2841 and (faoA [PA3014] and PA3454 and PA4994) or (PA2841 and PA3454 and PA4435 and PA5188) or (PA2841 and PA3454 and PA4994 and PA5188) or (PA2940 and faoA [PA3014] and PA3426 and PA4435) or (PA2940 and faoA [PA3014] and PA3426 and PA4994) or (PA2940 and faoA [PA3014] and PA4330 and PA4435) or (PA2940 and faoA [PA3014] and PA4330 and PA4994) or (PA2940 and faoA [PA3014] and PA4435) and PA5188 or (PA2940 and faoA [PA3014] and PA4994) and PA5188 or (PA2940 and PA3426 and PA4435 and PA5188) or (PA2940 and PA3426 and PA4994 and PA5188) or (PA2940 and PA4330 and PA4435 and PA5188) or (PA2940 and PA4330 and PA4994 and PA5188) or (foaB [PA3013] and faoA [PA3014] and PA3426 and PA4435) or (foaB [PA3013] and faoA [PA3014] and PA3426 and PA4994) or (foaB [PA3013] and faoA [PA3014] and PA4330 and PA4435) or (foaB [PA3013] and faoA [PA3014] and PA4330 and PA4994) or (foaB [PA3013] and faoA [PA3014] and PA4435) and PA5188 or (foaB [PA3013] and faoA [PA3014] and PA4994) and PA5188 or (foaB [PA3013] and PA3426 and PA4435 and PA5188) or (foaB [PA3013] and PA3426 and PA4994 and PA5188) or (foaB [PA3013] and PA4330 and PA4435 and PA5188) or (foaB [PA3013] and PA4330 and PA4994 and PA5188) or (faoA [PA3014] and PA3426 and PA3454 and PA4435) or (faoA [PA3014] and PA3426 and PA3454 and PA4994) or (faoA [PA3014] and PA3454 and PA4330 and PA4435) or (faoA [PA3014] and PA3454 and PA4330 and PA4994) or (faoA [PA3014] and PA3454 and PA4435) and PA5188 or (faoA [PA3014] and PA3454 and PA4994) and PA5188 or (PA3426 and PA3454 and PA4435 and PA5188) or (PA3426 and PA3454 and PA4994 and PA5188) or (PA3454 and PA4330 and PA4435 and PA5188) or (PA3454 and PA4330 and PA4994 and PA5188)
   Note: PROTEIN_ASSOCIATION: (PA0879 or PA1187 or PA1535 or PA2550 or PA4435 or PA4994 or PA2815) and (PA0744 or PA0745 or PA1021 or PA1240 or PA1629 or PA1737 or PA1748 or PA1821 or PA2767 or PA2841 or FaoA or PA3426 or PA4330) and (PA1737 or FaoA or PA5188) and (PA2940 or FoaB or PA3454)
PROTEIN_CLASS: 2.3.1.16|1.1.1.35|4.2.1.17|1.3.8.7|1.3.99.-
SOURCE: Curation
DGR: null
DGR_ERROR: null
KEGG: null
METACYC: null
BIGG: null
IMO1056: null
KEGG_PATHWAY: null
METACYC_PATHWAY: null
MODELSEED_PATHWAY: null
REFERENCES: null

Subsystem: Fatty acid degradation